One subsystem of KBase model GCF_001267865.1, a genome-scale metabolic model of Enterococcus durans: 19 reactions and 25 genes.
The model file names no subsystems; reactions are grouped by the subsystem or pathway that their identifiers have in BiGG, VMH, KEGG or MetaCyc, so a group may be only a fragment of its pathway.

1. ATP:oxaloacetate carboxy-lyase (transphosphorylating;phosphoenolpyruvate-forming), EC 4.1.1.49
   ATP + Oxaloacetate <=> ADP + CO2 + Phosphoenolpyruvate  (cytosol)
   Genes: LIU_RS03840

2. ATP:pyruvate 2-O-phosphotransferase, EC 2.7.1.40
   ATP + Pyruvate <=> ADP + Phosphoenolpyruvate + H+  (cytosol)
   Genes: LIU_RS05945

3. 2-phospho-D-glycerate hydro-lyase (phosphoenolpyruvate-forming), EC 4.2.1.11
   2-Phospho-D-glycerate <=> H2O + Phosphoenolpyruvate  (cytosol)
   Genes: LIU_RS11130

4. Salicin 6-phosphate glucohydrolase, EC 3.2.1.86
   H2O + Salicin-6P => beta-D-Glucose 6-phosphate + Saligenin  (cytosol)
   Genes: LIU_RS10740 and LIU_RS10745 and LIU_RS04490 and LIU_RS12395

5. beta-D-Glucose 6-phosphate ketol-isomerase, EC 5.3.1.9
   beta-D-Glucose 6-phosphate <=> D-fructose-6-phosphate  (cytosol)
   Genes: LIU_RS10055

6. ATP:beta-D-glucose 6-phosphotransferase, EC 2.7.1.1, 2.7.1.2
   ATP + beta-D-Glucose <=> ADP + H+ + beta-D-Glucose 6-phosphate  (cytosol)
   Genes: LIU_RS09920

7. alpha-D-Glucose 6-phosphate ketol-isomerase, EC 5.1.3.15, 5.3.1.9
   D-glucose-6-phosphate <=> beta-D-Glucose 6-phosphate  (cytosol)
   Genes: LIU_RS10055

8. D-Glyceraldehyde-3-phosphate:NAD+ oxidoreductase(phosphorylating), EC 1.2.1.12, 1.2.1.59
   NAD + Phosphate + Glyceraldehyde3-phosphate <=> NADH + H+ + 1,3-Bisphospho-D-glycerate  (cytosol)
   Genes: LIU_RS11145 and LIU_RS07495

9. ATP:3-phospho-D-glycerate 1-phosphotransferase, EC 2.7.2.3
   ATP + 3-Phosphoglycerate <=> ADP + 1,3-Bisphospho-D-glycerate  (cytosol)
   Genes: LIU_RS11140

10. (S)-Lactate:NAD+ oxidoreductase, EC 1.1.1.27
   NAD + L-Lactate <=> NADH + Pyruvate + H+  (cytosol)
   Genes: LIU_RS02290 and LIU_RS08060

11. pyruvate:thiamin diphosphate acetaldehydetransferase (decarboxylating), EC 1.2.4.1, 2.2.1.6, 4.1.1.1
   Pyruvate + TPP + H+ => CO2 + 2-Hydroxyethyl-ThPP  (cytosol)
   Genes: LIU_RS10190 or LIU_RS07050

12. 2-(alpha-Hydroxyethyl)thiamine diphosphate:lipoamide, EC 1.2.4.1
   Lipoamide + 2-Hydroxyethyl-ThPP <=> TPP + S-Acetyldihydrolipoamide  (cytosol)
   Genes: LIU_RS07050

13. acetyl-CoA:enzyme N6-(dihydrolipoyl)lysine S-acetyltransferase, EC 2.3.1.12
   Acetyl-CoA + Dihydrolipoamide <=> CoA + S-Acetyldihydrolipoamide  (cytosol)
   Genes: LIU_RS07055

14. D-glyceraldehyde-3-phosphate aldose-ketose-isomerase, EC 5.3.1.1
   Glyceraldehyde3-phosphate <=> Glycerone-phosphate  (cytosol)
   Genes: LIU_RS11135

15. Arbutin 6-phosphate glucohydrolase, EC 3.2.1.86
   H2O + Arbutin-6P => Quinol + beta-D-Glucose 6-phosphate  (cytosol)
   Genes: LIU_RS10740 and LIU_RS10745 and LIU_RS04490 and LIU_RS12395

16. 2-Phospho-D-glycerate 2,3-phosphomutase, EC 5.4.2.1, 5.4.2.11, 5.4.2.12
   2-Phospho-D-glycerate <=> 3-Phosphoglycerate  (cytosol)
   Genes: LIU_RS02975 and LIU_RS09160 and LIU_RS04690 and LIU_RS01090

17. Ethanol:NAD+ oxidoreductase, EC 1.1.1.1, 1.1.1.71
   NAD + Ethanol <=> NADH + H+ + Acetaldehyde  (cytosol)
   Genes: LIU_RS00250

18. alpha-D-Glucose 1-phosphate 1,6-phosphomutase, EC 5.4.2.2, 5.4.2.5
   Glucose-1-phosphate <=> D-glucose-6-phosphate  (cytosol)
   Genes: LIU_RS10720

19. D-glucose 1-epimerase, EC 5.1.3.3
   D-Glucose <=> beta-D-Glucose  (cytosol)
   Genes: LIU_RS00025

Genes: LIU_RS03840, LIU_RS07050, LIU_RS05945, LIU_RS10740, LIU_RS10745, LIU_RS04490, LIU_RS12395, LIU_RS11145, LIU_RS07495, LIU_RS10055, LIU_RS02290, LIU_RS08060, LIU_RS11135, LIU_RS07055, LIU_RS09920, LIU_RS11140, LIU_RS02975, LIU_RS09160, LIU_RS04690, LIU_RS01090, LIU_RS00250, LIU_RS10190, LIU_RS11130, LIU_RS10720, LIU_RS00025

Subsystem: Glycolysis / Gluconeogenesis